tyrosine biosynthesis I in an organism or community that the file does not name
Subsystem of Oxford Tomato Core Model (nadinetoepfer/mmon-gcm), a genome-scale metabolic model of an organism or community that the file does not name. It holds 3 reactions.

1. CHORISMATEMUT-RXN:Chorismate mutase (CHORISMATEMUT_RXN_p), EC 5.4.99.5
   Chorismate → Prephenate  (plastid)

2. PREPHENATEDEHYDROG-RXN:Prephenate dehydrogenase (PREPHENATEDEHYDROG_RXN_p), EC 1.3.1.12
   NAD + Prephenate → 0.82 P-HYDROXY-PHENYLPYRUVATE + NADH + 0.18 P-HYDROXY-PHENYLPYRUVATE + CARBON-DIOXIDE  (plastid)

3. TYRAMINOTRANS-RXN:Aromatic amino acid transferase (TYRAMINOTRANS_RXN_p), EC 2.6.1.57
   0.82 P-HYDROXY-PHENYLPYRUVATE + 0.18 P-HYDROXY-PHENYLPYRUVATE + L-Glutamate ⇌ 2-KETOGLUTARATE + L-Tyrosine  (plastid)